Starch and sucrose metabolism in Escherichia coli 5 0959
Subsystem of AGORA2 Escherichia coli 5 0959, a genome-scale metabolic model of Escherichia coli 5 0959, version 2.01. It holds 26 reactions and 32 genes.

1. 1,4-beta-D-Glucan glucohydrolase (BGLA), EC 3.2.1.21
   cellobiose + H2O -> 2 D-glucose  (cytosol)
   Genes: WP_000871512.1

2. beta-glucosidase (methyl-alpha-D-glucoside) (MADGBG), EC 3.2.1.21
   H2O + alpha-Methyl-D-glucoside <-> D-glucose + methanol  (cytosol)
   Genes: WP_000871512.1

3. beta-glucosidase (MBDGBG), EC 3.2.1.21
   H2O + beta-Methylglucoside <-> D-glucose + methanol  (cytosol)
   Genes: WP_000871512.1

4. Maltose phosphorylase (MLTP4), EC 2.4.1.8
   Maltose + phosphate <-> beta D-Glucose 1-phosphate + D-glucose  (cytosol)
   Genes: EC50959_RS01830 and EC50959_RS01830

5. alpha,alpha-Trehalose:orthophosphate beta-D-glucosyltransferase (TREGLUDR2), EC 2.4.1.64
   phosphate + Trehalose <-> beta D-Glucose 1-phosphate + D-glucose  (cytosol)
   Genes: EC50959_RS01830 and EC50959_RS01830

6. Sucrose:sucrose 1F-beta-D-fructosyltransferase (S1FBFRCTSLT)
   2 Sucrose <-> 1F-beta-D-Fructosylsucrose + D-glucose  (cytosol)
   Genes: WP_001297200.1 or EC50959_RS11465

7. beta-glucoside kinase, cellobiose kinase (CELLBK)
   ATP + cellobiose -> 6-Phospho-beta-D-glucosyl-(1,4)-D-glucose + ADP + H+  (cytosol)
   Genes: EC50959_RS24580 or WP_001116551.1

8. glycogen synthase (ADPGlc) (GLCS1), EC 2.4.1.21
   ADP alpha-D-glucoside(2-) -> ADP + Glycogen + H+  (cytosol)
   Genes: EC50959_RS20315

9. glycogen phosphorylase (GLCP)
   Glycogen + phosphate -> D-Glucose 1-phosphate  (cytosol)
   Genes: (WP_000081874.1 or EC50959_RS20250) or (EC50959_RS20310 or WP_000993449.1)

10. 3 phospho D glyceroyl phosphate alpha D glucose 1 phosphate 6 phosphotransferase (G16BPS)
   3-Phospho-D-glyceroyl phosphate + D-Glucose 1-phosphate <-> 3-Phospho-D-glycerate + Alpha-D-Glucose 1,6-bisphosphate  (cytosol)
   Genes: EC50959_RS22745

11. Maltodextrin phosphorylase (maltopentaose) (MLTP1), EC 2.4.1.1
   maltopentaose + phosphate <-> D-Glucose 1-phosphate + Maltotetraose  (cytosol)
   Genes: EC50959_RS20250 or WP_000081874.1

12. Maltodextrin phosphorylase (maltohexaose) (MLTP2), EC 2.4.1.1
   Maltohexaose + phosphate <-> D-Glucose 1-phosphate + maltopentaose  (cytosol)
   Genes: EC50959_RS20250 or WP_000081874.1

13. Maltodextrin phosphorylase (maltoheptaose) (MLTP3), EC 2.4.1.1
   maltoheptaose + phosphate <-> D-Glucose 1-phosphate + Maltohexaose  (cytosol)
   Genes: WP_000081874.1 or EC50959_RS20250

14. Amylomaltase (maltohexaose) (AMALT4), EC 2.4.1.25
   Maltose + Maltohexaose -> D-glucose + maltoheptaose  (cytosol)
   Genes: EC50959_RS20245

15. Amylomaltase (maltopentaose) (AMALT3), EC 2.4.1.25
   Maltose + maltopentaose -> D-glucose + Maltohexaose  (cytosol)
   Genes: EC50959_RS20245

16. Amylomaltase (maltotetraose) (AMALT2), EC 2.4.1.25
   Maltose + Maltotetraose -> D-glucose + maltopentaose  (cytosol)
   Genes: EC50959_RS20245

17. maltose-6-phosphate hydrolase (MALT6PH), EC 3.2.1.122
   H2O + Maltose 6-phosphate -> D-Glucose 6-phosphate + D-glucose  (cytosol)

18. alpha,alpha-trehalose-phosphate synthase (UDP-forming) (TRE6PS), EC 2.4.1.15
   D-Glucose 6-phosphate + UDPglucose -> H+ + alpha,alpha-Trehalose 6-phosphate + UDP  (cytosol)
   Genes: EC50959_RS04865

19. trehalose-6-phosphate hydrolase (TRE6PH), EC 3.2.1.93
   H2O + alpha,alpha-Trehalose 6-phosphate -> D-Glucose 6-phosphate + D-glucose  (cytosol)
   Genes: EC50959_RS09725

20. trehalose-phosphatase (TRE6PP), EC 3.1.3.12
   H2O + alpha,alpha-Trehalose 6-phosphate -> phosphate + Trehalose  (cytosol)
   Genes: WP_001295645.1 or EC50959_RS04870

21. maltose trehalose isomerase (MTI), EC 5.4.99.16
   Trehalose <-> Maltose  (cytosol)
   Genes: EC50959_RS17450 or WP_000064227.1

22. Amylomaltase (maltotriose) (AMALT1), EC 2.4.1.25
   Maltose + maltotriose -> D-glucose + Maltotetraose  (cytosol)
   Genes: EC50959_RS20245

23. Alpha-Glucosidase (MALT), EC 3.2.1.20
   H2O + Maltose -> 2 D-glucose  (cytosol)
   Genes: WP_000695479.1 or EC50959_RS14080 or (WP_000648987.1 or EC50959_RS12465)

24. maltose O-acetyltransferase (MALTATr), EC 2.3.1.79
   Acetyl-CoA + Maltose <-> Acetyl-maltose + CoA  (cytosol)
   Genes: EC50959_RS13785 or WP_000102569.1

25. Alpha, Alpha-Trehalase (TREH), EC 3.2.1.28
   H2O + Trehalose -> 2 D-glucose  (cytosol)
   Genes: (WP_000841708.1 or WP_000934218.1 or EC50959_RS01085) or EC50959_RS20735 or (EC50959_RS03480 or WP_000945878.1)

26. UDPglucose Pyrophosphohydrolase (UDPGP), EC 3.6.1.45, 3.6.1.8, 3.6.1.9
   H2O + UDPglucose -> D-Glucose 1-phosphate + 2 H+ + UMP  (cytosol)
   Genes: EC50959_RS13685

Genes: EC50959_RS20245, WP_000871512.1, EC50959_RS24580, WP_001116551.1, EC50959_RS22745, WP_000081874.1, EC50959_RS20250, EC50959_RS20310, WP_000993449.1, EC50959_RS20315, WP_000695479.1, EC50959_RS14080, WP_000648987.1, EC50959_RS12465, EC50959_RS13785, WP_000102569.1, EC50959_RS01830, EC50959_RS17450, WP_000064227.1, WP_001297200.1, EC50959_RS11465, EC50959_RS09725, WP_001295645.1, EC50959_RS04870, EC50959_RS04865, WP_000841708.1, WP_000934218.1, EC50959_RS01085, EC50959_RS20735, EC50959_RS03480, WP_000945878.1, EC50959_RS13685